Oxidative Phosphorylation in an organism or community that the file does not name
Subsystem of SRR9206426.asm1 (Gibbons-Lab/2021_microbiome_course_data), a genome-scale metabolic model of an organism or community that the file does not name. It holds 24 reactions and 35 genes.
The model file names no subsystems; reactions are grouped by the subsystem or pathway that their identifiers have in BiGG, VMH, KEGG or MetaCyc, so a group may be only a fragment of its pathway.

- ADP [cytosol] + 4 H+ [periplasm] + Phosphate [cytosol] ⇌ ATP [cytosol] + H2O [cytosol] + 3 H+ [cytosol]. ATP synthase (four protons for one ATP) (periplasm) (EC 3.6.3.14), encoded by (k141_15_30 and k141_15_31) or (k141_15_31 and k141_15_38) or (k141_15_31 and k141_15_35 and k141_15_38).
- ATP [cytosol] + Calcium [extracellular space] + H2O [cytosol] → ADP [cytosol] + Calcium [cytosol] + H+ [cytosol] + Phosphate [cytosol]. Calcium transport via ABC system (EC 3.6.3.8), encoded by k141_41_44.
- 2 Ferricytochrome c C42H52FeN8O6S2 [cytosol] + 2 H+ [cytosol] + Ubiquinol-8 [cytosol] → 2 Ferrocytochrome c C42H53FeN8O6S2 [cytosol] + 2 H+ [periplasm] + Ubiquinone-8 [cytosol]. Ubiquinol   cytochrome c reductase, no gene assigned.
- 2 H+ [cytosol] + 0.5 O2 [cytosol] + Ubiquinol-8 [cytosol] → H2O [cytosol] + 2 H+ [extracellular space] + Ubiquinone-8 [cytosol]. Cytochrome oxidase bd (ubiquinol-8: 2 protons), encoded by k141_49_165.
- 2 H+ [cytosol] + 0.5 O2 [cytosol] + Ubiquinol-8 [cytosol] → H2O [cytosol] + 2 H+ [periplasm] + Ubiquinone-8 [cytosol]. Cytochrome oxidase bd (ubiquinol-8: 2 protons) (periplasm), encoded by k141_49_165.
- Hydrogen [cytosol] + 2 H+ [cytosol] + Ubiquinone-8 [cytosol] → 2 H+ [periplasm] + Ubiquinol-8 [cytosol]. Hydrogenase (ubiquinone-8: 2 protons) (periplasm), encoded by k141_51_133.
- L-Lactate + Ubiquinone-8 → Pyruvate + Ubiquinol-8 in the cytosol. L-Lactate dehydrogenase (ubiquinone) (EC 1.1.2.3), encoded by k141_31_160.
- H2O + Pyruvate + Ubiquinone-8 → Acetate + CO2 + Ubiquinol-8 in the cytosol. Pyruvate oxidase, encoded by k141_10_7.
- 4 H+ [cytosol] + NADH [cytosol] + Ubiquinone-8 [cytosol] → 3 H+ [periplasm] + NAD+ [cytosol] + Ubiquinol-8 [cytosol]. NADH dehydrogenase (ubiquinone-8 & 3 protons) (periplasm) (EC 1.6.5.3), encoded by (k141_49_423 and k141_51_132 and k141_51_133 and k141_51_134 and k141_51_135 and k141_51_137 and k141_51_139) or (k141_49_423 and k141_51_132 and k141_51_133 and k141_51_134 and k141_51_135 and k141_51_137 and k141_51_139 and k141_51_141) or (k141_49_423 and k141_49_425 and k141_51_132 and k141_51_133 and k141_51_134 and k141_51_137 and k141_51_138 and k141_51_139 and k141_51_141).
- 2-Demethylmenaquinone 8 [cytosol] + 4 H+ [cytosol] + NADH [cytosol] → 2-Demethylmenaquinol 8 [cytosol] + 3 H+ [periplasm] + NAD+ [cytosol]. NADH dehydrogenase (demethylmenaquinone-8 & 3 protons) (periplasm) (EC 1.6.5.3), encoded by (k141_49_423 and k141_51_132 and k141_51_133 and k141_51_134 and k141_51_135 and k141_51_137 and k141_51_139) or (k141_49_423 and k141_51_132 and k141_51_133 and k141_51_134 and k141_51_135 and k141_51_137 and k141_51_139 and k141_51_141).
- H+ + NADH + Ubiquinone-8 → NAD+ + Ubiquinol-8 in the cytosol. NADH dehydrogenase (ubiquinone-8 ), encoded by k141_4_130 or k141_51_141 or (k141_49_423 and k141_49_425 and k141_51_133 and k141_51_134 and k141_51_135 and k141_51_137 and k141_51_139 and k141_51_140).
- 2-Demethylmenaquinone 8 + H+ + NADH → 2-Demethylmenaquinol 8 + NAD+ in the cytosol. NADH dehydrogenase (demethylmenaquinone-8 & 0 protons), encoded by k141_4_130 or (k141_49_423 and k141_51_132 and k141_51_133 and k141_51_134 and k141_51_135 and k141_51_137 and k141_51_139) or (k141_49_423 and k141_49_425 and k141_51_133 and k141_51_134 and k141_51_135 and k141_51_137 and k141_51_139 and k141_51_140).
- NAD+ + NADPH → NADH + NADP+ in the cytosol. NAD transhydrogenase (EC 1.6.1.1, 1.6.1.2, 1.6.1.3), encoded by k141_4_125.
- 5 H+ + 3 NADH + Nitrite → 2 H2O + 3 NAD+ + Ammonium in the cytosol. Nitrite Reductase (NADH) (EC 1.7.1.15, 1.7.1.4), encoded by k141_41_81.
- ATP + Phosphate → ADP + Diphosphate in the cytosol. Polyphosphate kinase, encoded by k141_20_40 or k141_26_195 or k141_38_75.
- ATP + Diphosphate → ADP + Inorganic triphosphate in the cytosol. Polyphosphate kinase, encoded by k141_20_40 or k141_26_195 or k141_38_75.
- FADH2 + Ubiquinone-8 → FAD + Ubiquinol-8 in the cytosol. Succinate dehyrdogenase, encoded by k141_10_23.
- Ubiquinone-8 + Succinate → Fumarate + Ubiquinol-8 in the cytosol. Succinate dehydrogenase (irreversible), encoded by k141_44_151 or (k141_44_151 and k141_52_24).
- H+ + NADPH + Oxidized thioredoxin → NADP+ + Reduced thioredoxin in the cytosol. Thioredoxin reductase (NADPH) (EC 1.6.4.5, 1.8.1.9), encoded by k141_12_1 or k141_18_192 or k141_38_9 or k141_3_12 or k141_43_230 or k141_49_319 or (k141_12_1 and k141_18_192) or (k141_12_1 and k141_49_319).
- 2 H+ [cytosol] + Menaquinol 8 [cytosol] + 0.5 O2 [cytosol] → H2O [cytosol] + 2 H+ [periplasm] + Menaquinone 8 [cytosol]. Cytochrome oxidase bd (menaquinol-8: 2 protons) (periplasm), encoded by k141_49_165 or (k141_36_82 and k141_49_165).
- L-Lactate + Menaquinone 8 → Menaquinol 8 + Pyruvate in the cytosol. L-Lactate dehydrogenase (menaquinone) (EC 1.1.2.3), encoded by k141_31_160.
- Menaquinol 8 + 2 O2 → 2 H+ + Menaquinone 8 + 2 Superoxide anion in the cytosol. Quinol monooxygenase (menaquinol 8), no gene assigned.
- H+ + Menaquinone 8 + NADH → Menaquinol 8 + NAD+ in the cytosol. NADH dehydrogenase (menaquinone-8 & 0 protons), encoded by k141_4_130 or (k141_49_423 and k141_51_132 and k141_51_133 and k141_51_134 and k141_51_135 and k141_51_137 and k141_51_139) or (k141_49_423 and k141_49_425 and k141_51_133 and k141_51_134 and k141_51_135 and k141_51_137 and k141_51_139 and k141_51_140).
- 4 H+ [cytosol] + Menaquinone 8 [cytosol] + NADH [cytosol] → 3 H+ [periplasm] + Menaquinol 8 [cytosol] + NAD+ [cytosol]. NADH dehydrogenase (menaquinone-8 & 3 protons) (periplasm) (EC 1.6.5.3), encoded by (k141_49_423 and k141_51_132 and k141_51_133 and k141_51_134 and k141_51_135 and k141_51_137 and k141_51_139) or (k141_49_423 and k141_51_132 and k141_51_133 and k141_51_134 and k141_51_135 and k141_51_137 and k141_51_139 and k141_51_141).

Genes: k141_15_30, k141_15_31, k141_15_38, k141_15_35, k141_41_44, k141_49_165, k141_36_82, k141_51_133, k141_31_160, k141_4_130, k141_49_423, k141_51_132, k141_51_134, k141_51_135, k141_51_137, k141_51_139, k141_49_425, k141_51_140, k141_51_141, k141_51_138, k141_4_125, k141_41_81, k141_10_7, k141_20_40, k141_26_195, k141_38_75, k141_10_23, k141_44_151, k141_52_24, k141_12_1, k141_18_192, k141_38_9, k141_3_12, k141_43_230, k141_49_319